Folate transport and metabolism - Synechococcus sp. WH 8109
KEGG pathway syh04981
Organism: Synechococcus sp. WH 8109 (Prokaryotes > Bacteria > Cyanobacteriota > Synechococcus)
Projected from a reference pathway through KEGG orthologs, so not all of it need apply to this organism.
Class: Organismal Systems > Digestive system

Genes
* Syncc8109_2049: hypothetical protein [K01934; EC 6.3.3.2]
* glyA (Syncc8109_0252): Glycine hydroxymethyltransferase [K00600; EC 2.1.2.1]
* metH (Syncc8109_1303): 5-methyltetrahydrofolate--homocysteine methyltransferase [K00548; EC 2.1.1.13]
